E_rectale_ATCC33656 (cumbof/muODE): oleandomycin activation/inactivation
Organism: an organism or community that the file does not name
3 reactions and 15 genes.

1. ATP phosphohydrolase (protein-secreting), EC 7.1.2.2
   H2O + ATP => Phosphate + H+ + ADP  (cytosol)
   Genes: NC_012781_1_109 or NC_012781_1_2571 or NC_012781_1_1923 or NC_012781_1_2027 or NC_012781_1_2188

2. xenobiotic-transporting ATPase, EC 7.6.2.2
   H2O [cytosol] + ATP [cytosol] + Puromycin [cytosol] => Phosphate [cytosol] + H+ [cytosol] + ADP [cytosol] + Puromycin [extracellular space]
   Genes: NC_012781_1_1929 or NC_012781_1_1930 or NC_012781_1_2057 or NC_012781_1_2124 or NC_012781_1_2125 or NC_012781_1_2506 or NC_012781_1_2507 or NC_012781_1_2713 or NC_012781_1_805 or NC_012781_1_89

3. Clavulanate-exporting ATPase, EC 7.6.2.2
   H2O [cytosol] + ATP [cytosol] + Clavulanate [cytosol] => Phosphate [cytosol] + H+ [cytosol] + ADP [cytosol] + Clavulanate [extracellular space]
   Genes: NC_012781_1_1929 or NC_012781_1_1930 or NC_012781_1_2057 or NC_012781_1_2124 or NC_012781_1_2125 or NC_012781_1_2506 or NC_012781_1_2507 or NC_012781_1_2713 or NC_012781_1_805 or NC_012781_1_89

Genes: NC_012781_1_109, NC_012781_1_2571, NC_012781_1_1923, NC_012781_1_2027, NC_012781_1_2188, NC_012781_1_1929, NC_012781_1_1930, NC_012781_1_2057, NC_012781_1_2124, NC_012781_1_2125, NC_012781_1_2506, NC_012781_1_2507, NC_012781_1_2713, NC_012781_1_805, NC_012781_1_89